Biotin metabolism in an organism or community that the file does not name
Subsystem of Model Exported from COBRA Toolbox (emilpaulitz/PCM), a genome-scale metabolic model of an organism or community that the file does not name. It holds 4 reactions.

1. pimeloyl-CoA:L-alanine C-carboxyhexanoyltransferase (decarboxylating) (R03210)
   L-Alanine + Pimeloyl-CoA => 4 H+, proton + 8-Amino-7-oxononanoate + CO2, carbon dioxide + CoA  (chloroplast)
   Note: Evidence and GPR from Uniprot or BRENDA

2. S-adenosyl-L-methionine:8-amino-7-oxononanoate aminotransferase (R03231)
   8-Amino-7-oxononanoate + S-Adenosylmethionine => 7,8-Diaminononanoate + S-Adenosyl-4-methylthio-2-oxobutanoate  (chloroplast)
   Note: Evidence and GPR from Uniprot or BRENDA

3. 7,8-diaminononanoate:carbon-dioxide cyclo-ligase (R03182)
   Adenosine 5-triphosphate + 7,8-Diaminononanoate + CO2, carbon dioxide => Adenosine 5-diphosphate + Orthophosphate + 2 H+, proton + Dethiobiotin  (chloroplast)
   Note: Evidence and GPR from Uniprot or BRENDA

4. S-adenosyl-L-methionine:8-amino-7-oxononanoate aminotransferase (reversible) (R03231_REV)
   7,8-Diaminononanoate + S-Adenosyl-4-methylthio-2-oxobutanoate => 8-Amino-7-oxononanoate + S-Adenosylmethionine  (chloroplast)
   Note: Evidence and GPR from Uniprot or BRENDA